One subsystem of 2702.514 (emmamglass/bacterialvaginosis_interactions), a genome-scale metabolic model of Gardnerella vaginalis: 33 reactions and 6 genes.
The model file names no subsystems; reactions are grouped by the subsystem or pathway that their identifiers have in BiGG, VMH, KEGG or MetaCyc, so a group may be only a fragment of its pathway.
Identifiers like gvg:HMPREF0421_21228 are KEGG genes, often of other species, which seem to stand in for this genome's matching genes.

1. 3-Oxo-Dodecanoyl-[Acyl-Carrier Protein] Reductase, EC 1.1.1.100, 2.3.1.85, 2.3.1.86
   D-3-Hydroxydodecanoyl-[acp] + NADP <-> 3-oxododecanoyl-acp + NADPH  (cytosol)
   Genes: gvg:HMPREF0421_21228 or gvh:HMPREF9231_0565

2. 3-oxo-dodecanoyl-[acyl-carrier protein] synthase, EC 2.3.1.179, 2.3.1.180, 2.3.1.41
   Decanoyl-ACP + Malonyl-acyl-carrierprotein- <-> CO2 + 3-oxododecanoyl-acp + ACP  (cytosol)
   Genes: gvg:HMPREF0421_21228

3. 3-oxoacyl-[acyl-carrier-protein] synthase, EC 2.3.1.179, 2.3.1.180, 2.3.1.41
   Myristoyl-ACP + Malonyl-acyl-carrierprotein- <-> 3-oxohexadecanoyl-acp + ACP + CO2  (cytosol)
   Genes: gvg:HMPREF0421_21228

4. (3R)-3-Hydroxypalmitoyl-[acyl-carrier-protein]:NADP+ oxidoreductase, EC 1.1.1.100, 2.3.1.85, 2.3.1.86
   R-3-hydroxypalmitoyl-acyl-carrierprotein- + NADP + 2 H+ <-> NADPH + 3-oxohexadecanoyl-acp  (cytosol)
   Genes: gvg:HMPREF0421_21228 or gvh:HMPREF9231_0565

5. Acetoacetyl-[Acyl-Carrier Protein] Synthase, EC 2.3.1.179, 2.3.1.180, 2.3.1.41
   Acetyl-ACP + Malonyl-acyl-carrierprotein- <-> Acetoacetyl-ACP + CO2 + ACP  (cytosol)
   Genes: gvg:HMPREF0421_21228

6. (3R)-3-Hydroxybutanoyl-[acyl-carrier protein]:NADP+ oxidoreductase, EC 1.1.1.100, 2.3.1.85, 2.3.1.86
   (R)-3-Hydroxybutanoyl-[acyl-carrier protein] + NADP <-> NADPH + Acetoacetyl-ACP  (cytosol)
   Genes: gvg:HMPREF0421_21228 or gvh:HMPREF9231_0565

7. 3-Oxoacyl-[Acyl-Carrier-Protein] Synthase Homolog, EC 2.3.1.-, 2.3.1.179, 2.3.1.41
   hexadecanoyl-acp + H+ + Malonyl-acyl-carrierprotein- <-> 3-Oxostearoyl-[acp] + CO2 + ACP  (cytosol)
   Genes: gvg:HMPREF0421_21228

8. Beta-Ketoacyl-Acp Synthetase, EC 2.3.1.179, 2.3.1.180, 2.3.1.41
   Dodecanoyl-ACP + Malonyl-acyl-carrierprotein- <-> CO2 + 3-oxotetradecanoyl-acp + ACP  (cytosol)
   Genes: gvg:HMPREF0421_21228

9. 3-Oxo-Meristoyl-[Acyl-Carrier Protein] Reductase, EC 1.1.1.100, 2.3.1.85, 2.3.1.86
   HMA + NADP <-> 3-oxotetradecanoyl-acp + NADPH  (cytosol)
   Genes: gvg:HMPREF0421_21228 or gvh:HMPREF9231_0565

10. FabD, EC 2.3.1.39, 2.3.1.85, 2.3.1.86
   Malonyl-CoA + H+ + ACP <-> CoA + Malonyl-acyl-carrierprotein-  (cytosol)
   Genes: gvg:HMPREF0421_21228

11. 3-oxo-decanoyl-[acyl-carrier protein] synthase, EC 2.3.1.179, 2.3.1.180, 2.3.1.41
   Octanoyl-ACP + Malonyl-acyl-carrierprotein- <-> 3-oxodecanoyl-acp + CO2 + ACP  (cytosol)
   Genes: gvg:HMPREF0421_21228

12. (3R)-3-Hydroxydecanoyl-[acyl-carrier-protein]:NADP+ oxidoreductase, EC 1.1.1.100, 2.3.1.85, 2.3.1.86
   (R)-3-Hydroxydecanoyl-[acyl-carrier protein] + NADP <-> NADPH + H+ + 3-oxodecanoyl-acp  (cytosol)
   Genes: gvg:HMPREF0421_21228 or gvh:HMPREF9231_0565

13. 3-oxoacyl-[acyl-carrier-protein] synthase III, beta-ketoacyl-ACP synthase III / 3-ketoacyl-acyl carrier protein synthase III (KAS III), EC 2.3.1.179, 2.3.1.180, 2.3.1.38
   Acetyl-CoA + ACP <-> CoA + Acetyl-ACP  (cytosol)
   Genes: gvg:HMPREF0421_21228

14. 3-oxo-hexanoyl-[acyl-carrier protein] synthase, EC 2.3.1.179, 2.3.1.180, 2.3.1.41
   Butyryl-ACP + Malonyl-acyl-carrierprotein- <-> 3-Oxohexanoyl-[acp] + CO2 + ACP  (cytosol)
   Genes: gvg:HMPREF0421_21228

15. 3-Hydroxyhexanoyl-[Acyl-Carrier Protein] Reductase, EC 1.1.1.100, 2.3.1.85, 2.3.1.86
   NADP + D-3-Hydroxyhexanoyl-[acp] <-> NADPH + 3-Oxohexanoyl-[acp]  (cytosol)
   Genes: gvg:HMPREF0421_21228 or gvh:HMPREF9231_0565

16. 3-oxo-octanoyl-[acyl-carrier protein] synthase, EC 2.3.1.179, 2.3.1.180, 2.3.1.41
   H+ + Hexanoyl-ACP + Malonyl-acyl-carrierprotein- <-> CO2 + 3-oxooctanoyl-acp + ACP  (cytosol)
   Genes: gvg:HMPREF0421_21228

17. (3R)-3-Hydroxyoctanoyl-[acyl-carrier-protein]:NADP+ oxidoreductase, EC 1.1.1.100, 2.3.1.85, 2.3.1.86
   (R)-3-Hydroxyoctanoyl-[acyl-carrier protein] + NADP <-> 3-oxooctanoyl-acp + NADPH + H+  (cytosol)
   Genes: gvg:HMPREF0421_21228 or gvh:HMPREF9231_0565

18. Trans Dodec-2-Enoyl-[Acp] Reductase, EC 1.3.1.9, 2.3.1.86
   Dodecanoyl-ACP + NAD <-> (2E)-Dodecenoyl-[acp] + NADH + 2 H+  (cytosol)
   Genes: gvg:HMPREF0421_21228

19. Fatty-Acid Synthase, EC 2.3.1.85, 2.3.1.86, 4.2.1.58
   D-3-Hydroxydodecanoyl-[acp] <-> H2O + (2E)-Dodecenoyl-[acp]  (cytosol)
   Genes: gvg:HMPREF0421_21228

20. 2enoyl-acp reductase (c10:0), EC 1.3.1.9, 2.3.1.86
   Decanoyl-ACP + NAD <-> (2E)-Decenoyl-[acp] + NADH + 2 H+  (cytosol)
   Genes: gvg:HMPREF0421_21228

21. Fatty-Acid Synthase, EC 2.3.1.85, 2.3.1.86, 4.2.1.58
   (R)-3-Hydroxydecanoyl-[acyl-carrier protein] <-> H2O + H+ + (2E)-Decenoyl-[acp]  (cytosol)
   Genes: gvg:HMPREF0421_21228

22. Fatty-Acid Synthase, EC 2.3.1.85, 2.3.1.86, 4.2.1.58
   (R)-3-Hydroxyoctanoyl-[acyl-carrier protein] <-> (2E)-Octenoyl-[acp] + H2O  (cytosol)
   Genes: gvg:HMPREF0421_21228

23. Trans Oct-2-Enoyl-[Acp] Reductase, EC 1.3.1.9, 2.3.1.86
   Octanoyl-ACP + NAD <-> NADH + H+ + (2E)-Octenoyl-[acp]  (cytosol)
   Genes: gvg:HMPREF0421_21228

24. Fatty-Acid Synthase, EC 2.3.1.85, 2.3.1.86, 4.2.1.59
   HMA <-> (2E)-Tetradecenoyl-[acp] + H2O  (cytosol)
   Genes: gvg:HMPREF0421_21228

25. C-acyltransferase(decarboxylating, oxoacyl- and enoyl-reducing), EC 1.3.1.9, 2.3.1.86
   NAD + Myristoyl-ACP <-> NADH + 2 H+ + (2E)-Tetradecenoyl-[acp]  (cytosol)
   Genes: gvg:HMPREF0421_21228

26. 2enoyl-acp reductase (c16:0), EC 1.3.1.9, 2.3.1.86
   NAD + hexadecanoyl-acp <-> (2E)-Hexadecenoyl-[acp] + NADH + H+  (cytosol)
   Genes: gvg:HMPREF0421_21228

27. Fatty-Acid Synthase, EC 2.3.1.85, 2.3.1.86, 4.2.1.61
   2 H+ + R-3-hydroxypalmitoyl-acyl-carrierprotein- <-> H2O + (2E)-Hexadecenoyl-[acp]  (cytosol)
   Genes: gvg:HMPREF0421_21228

28. Trans Hex-2-Enoyl-[Acp]-Reductase, EC 1.3.1.9, 2.3.1.86
   Hexanoyl-ACP + NAD <-> (2E)-Hexenoyl-[acp] + NADH + H+  (cytosol)
   Genes: gvg:HMPREF0421_21228

29. Fatty-Acid Synthase, EC 2.3.1.85, 2.3.1.86, 4.2.1.58
   D-3-Hydroxyhexanoyl-[acp] <-> H2O + (2E)-Hexenoyl-[acp]  (cytosol)
   Genes: gvg:HMPREF0421_21228

30. 2enoyl-acp reductase (c4:0), EC 1.3.1.9, 2.3.1.86
   Butyryl-ACP + NAD <-> But-2-enoyl-[acyl-carrier protein] + NADH + 2 H+  (cytosol)
   Genes: gvg:HMPREF0421_21228

31. Crotonoyl-[Acyl-Carrier-Protein] Hydratase, EC 4.2.1.58
   (R)-3-Hydroxybutanoyl-[acyl-carrier protein] <-> H2O + But-2-enoyl-[acyl-carrier protein]  (cytosol)
   Genes: gvg:HMPREF0421_21228

32. Acyl-Coenzyme A Ligase, EC 6.2.1.3
   Palmitate + ATP + CoA -> Palmitoyl-CoA + PPi + AMP + H+  (cytosol)
   Genes: gvg:HMPREF0421_20805 or gvh:HMPREF9231_0620 or gvh:HMPREF9231_0834

33. ACCOACr, EC 6.4.1.2
   ATP + Acetyl-CoA + H2CO3 -> ADP + Phosphate + H+ + Malonyl-CoA  (cytosol)
   Genes: gvg:HMPREF0421_21230

Genes: gvg:HMPREF0421_21228, gvh:HMPREF9231_0565, gvg:HMPREF0421_20805, gvh:HMPREF9231_0620, gvh:HMPREF9231_0834, gvg:HMPREF0421_21230

Subsystem: Fatty acid biosynthesis